One subsystem of Generated by homology with MetaCyc database (JunGeng/Microbiota-D3), a genome-scale metabolic model of Streptococcus equinus: 3 reactions and 3 genes.

- ATP + CPD-16567 -> ADP + H+ + L-rhamnulose 1-phosphate in the system. rhamnulokinase (EC 2.7.1.5), encoded by WP_045797725.1.
- L-rhamnulose 1-phosphate <-> glycerone phosphate + (S)-lactaldehyde in the system. rhamnulose-1-phosphate aldolase;L-rhamnulose 1-phosphate aldolase (EC 4.1.2.19), encoded by WP_045797727.1.
- beta-L-rhamnopyranose <-> keto-L-rhamnulose in the system. L-rhamnose isomerase (EC 5.3.1.14), encoded by WP_045797726.1.

Genes: WP_045797727.1, WP_045797725.1, WP_045797726.1

Subsystem: L-rhamnose degradation I